Transport in Bacteroides salyersiae WAL 10018 DSM 18765 JCM 12988
Subsystem of EMBL GEMs Bacteroides salyersiae WAL 10018 DSM 18765 JCM 12988, a genome-scale metabolic model of Bacteroides salyersiae WAL 10018 DSM 18765 JCM 12988. It holds 70 reactions and 50 genes.
The model file names no subsystems; reactions are grouped by the subsystem or pathway that their identifiers have in BiGG, VMH, KEGG or MetaCyc, so a group may be only a fragment of its pathway.

reaction | equation | compartment | EC | gene rule | PMID
2PGLYCt6: 2 Phosphoglycolate transport inout via proton symport | H+ [extracellular space] + 2-Phosphoglycolate [extracellular space] <=> 2-Phosphoglycolate [cytosol] + H+ [cytosol] | several | - | - | -
ACGApts: N-Acetyl-D-glucosamine transport via PEP:Pyr PTS | Phosphoenolpyruvate [cytosol] + N-Acetyl-D-glucosamine [extracellular space] => N-Acetyl-D-glucosamine 6-phosphate [cytosol] + Pyruvate [cytosol] | several | - | - | -
ADNt2: Adenosine transport in via proton symport | Adenosine [extracellular space] + H+ [extracellular space] => Adenosine [cytosol] + H+ [cytosol] | several | - | RB604_RS09430 [WP_005925070_1] | -
ARBt2r: L-arabinose transport via proton symport | L-Arabinose [extracellular space] + H+ [extracellular space] <=> L-Arabinose [cytosol] + H+ [cytosol] | several | - | RB604_RS08195 [WP_005925717_1] or WP_005927977.1 | -
ASNt2r: L asparagine reversible transport via proton symport | L-Asparagine [extracellular space] + H+ [extracellular space] <=> L-Asparagine [cytosol] + H+ [cytosol] | several | - | WP_005928919.1 | -
ASPt2r: L aspartate reversible transport via proton symport | L-Aspartate [extracellular space] + H+ [extracellular space] <=> L-Aspartate [cytosol] + H+ [cytosol] | several | - | WP_005928919.1 | -
CA2abc1: Calcium efflux  via ABC system | ATP [cytosol] + Calcium [cytosol] + H2O [cytosol] => ADP [cytosol] + H+ [cytosol] + Phosphate [cytosol] + Calcium [extracellular space] | several | 3.6.3, 3.6.3.8 | WP_005928733.1 | -
CD2abc1: Cadmium transport out via ABC system | ATP [cytosol] + Cadmium [cytosol] + H2O [cytosol] => ADP [cytosol] + H+ [cytosol] + Phosphate [cytosol] + Cadmium [extracellular space] | several | 3.6.3.46 | WP_005927273.1 | -
CHOLSabc_1: Choline sulfate transport in via ABC system | ATP [cytosol] + H2O [cytosol] + Choline sulfate [extracellular space] => ADP [cytosol] + H+ [cytosol] + Phosphate [cytosol] + Choline sulfate [cytosol] | several | - | - | -
CITt12: Citrate transport in via Ni complex | Citrate [extracellular space] + H+ [extracellular space] + Nickel [extracellular space] => Citrate [cytosol] + H+ [cytosol] + Nickel [cytosol] | several | - | - | -
COBALTt5: Cobalt (Co+2) transport via diffusion (extracellular to cytoplasm) | Co2+ [cytosol] <=> Co2+ [extracellular space] | several | - | WP_005924260.1 | -
Cut1: Copper export via ATPase | ATP [cytosol] + Cu2+ [cytosol] + H2O [cytosol] => ADP [cytosol] + H+ [cytosol] + Phosphate [cytosol] + Cu2+ [extracellular space] | several | 3.6.3.4 | WP_005932118.1 | -
CYSGLYt2ir: Cys Gly transport in via symport | Cys-Gly [extracellular space] + H+ [extracellular space] => Cys-Gly [cytosol] + H+ [cytosol] | several | - | - | -
CYSTabc: L cystine transport via ABC system | ATP [cytosol] + H2O [cytosol] + L-Cystathionine [extracellular space] => ADP [cytosol] + L-Cystathionine [cytosol] + H+ [cytosol] + Phosphate [cytosol] | several | - | - | -
CYTDt2: Cytidine transport in via proton symport | Cytidine [extracellular space] + H+ [extracellular space] => Cytidine [cytosol] + H+ [cytosol] | several | - | RB604_RS09430 [WP_005925070_1] | -
DDCAt2pp: Dodecanoate transport via proton symport | Dodecanoate (n-C12:0) [periplasm] + H+ [periplasm] => Dodecanoate (n-C12:0) [cytosol] + H+ [cytosol] | several | - | WP_005931000.1 | -
DSERt2: D-serine transport via proton symport | H+ [extracellular space] + D-Serine [extracellular space] <=> H+ [cytosol] + D-Serine [cytosol] | several | - | - | -
FE2abc: Iron (II) transport via ABC system | ATP [cytosol] + H2O [cytosol] + Fe2+ [extracellular space] => ADP [cytosol] + Fe2+ [cytosol] + H+ [cytosol] + Phosphate [cytosol] | several | - | WP_005930224.1 or WP_005934291.1 | -
FEDCabc: Iron  III  dicitrate transport via ABC system | ATP [cytosol] + H2O [cytosol] + 2 Citrate [extracellular space] + Fe3+ [extracellular space] => ADP [cytosol] + 2 Citrate [cytosol] + Fe3+ [cytosol] + H+ [cytosol] + Phosphate [cytosol] | several | - | WP_005926363.1 | -
FRUpts: D-fructose transport via PEP:Pyr PTS | Phosphoenolpyruvate [cytosol] + D-Fructose [extracellular space] => D-Fructose 1-phosphate [cytosol] + Pyruvate [cytosol] | several | - | - | -
FRUt3: D-fructose transport in via proton symport (periplasm) | D-Fructose [periplasm] + H+ [periplasm] => D-Fructose [cytosol] + H+ [cytosol] | several | - | WP_005927977.1 | -
GALt2: D galactose transport in via proton symport | D-Galactose [extracellular space] + H+ [extracellular space] => D-Galactose [cytosol] + H+ [cytosol] | several | - | WP_005923640.1 or WP_005927977.1 or WP_005930714.1 | -
GALTpts: Galactitol transport via PEP:Pyr PTS | Phosphoenolpyruvate [cytosol] + Galactitol [extracellular space] => Galactitol 1-phosphate [cytosol] + Pyruvate [cytosol] | several | - | - | -
GALURt2r: D-galacturonate transport via proton symport, reversible | D-Galacturonate [extracellular space] + H+ [extracellular space] <=> D-Galacturonate [cytosol] + H+ [cytosol] | several | - | WP_005925645.1 | -
GLCNt2r: D-gluconate transport via proton symport, reversible | D-Gluconate [extracellular space] + H+ [extracellular space] <=> D-Gluconate [cytosol] + H+ [cytosol] | several | - | WP_005923997.1 | -
GLCURt2r: D-glucuronate transport via proton symport, reversible | D-Glucuronate [extracellular space] + H+ [extracellular space] <=> D-Glucuronate [cytosol] + H+ [cytosol] | several | - | WP_005925645.1 | -
GLUCAN2abc: Glucan transport via ATP transporter | ATP [cytosol] + H2O [cytosol] + Beta-1,3/1,4-glucan (Barley, n=6, Glc beta1->3,4 Glc) [extracellular space] => ADP [cytosol] + H+ [cytosol] + Phosphate [cytosol] + Beta-1,3/1,4-glucan (Barley, n=6, Glc beta1->3,4 Glc) [cytosol] | several | - | - | -
GLUCANabc: Glucan transport via ATP transporter | ATP [cytosol] + H2O [cytosol] + Beta-1,3/1,4-glucan (Barley, n=4, Glc beta1->3,4 Glc) [extracellular space] => ADP [cytosol] + H+ [cytosol] + Phosphate [cytosol] + Beta-1,3/1,4-glucan (Barley, n=4, Glc beta1->3,4 Glc) [cytosol] | several | - | - | -
GLUt2r: L glutamate transport via proton symport  reversible | L-Glutamate [extracellular space] + H+ [extracellular space] <=> L-Glutamate [cytosol] + H+ [cytosol] | several | - | WP_005929137.1 | -
GLY3Pt2: Glycerol 3 phosphate transport in via proton symport | Glycerol 3-phosphate [extracellular space] + H+ [extracellular space] => Glycerol 3-phosphate [cytosol] + H+ [cytosol] | several | - | WP_005927946.1 | -
GLYBabc: Glycine betaine transport via ABC system | ATP [cytosol] + H2O [cytosol] + Glycine betaine [extracellular space] => ADP [cytosol] + Glycine betaine [cytosol] + H+ [cytosol] + Phosphate [cytosol] | several | - | RB604_RS19780 [WP_005929657_1] and RB604_RS19775 [WP_005929659_1] and RB604_RS19770 [WP_005929661_1] | -
GLYBt2r: Glycine betaine transport via proton symport, reversible | Glycine betaine [extracellular space] + H+ [extracellular space] <=> Glycine betaine [cytosol] + H+ [cytosol] | several | - | - | -
GLYCOGENt: Glycogen transport in | Glycogen [extracellular space] => Glycogen [cytosol] | several | - | - | -
HDCAt2pp: Hexadecanoate transport via proton symport | H+ [periplasm] + Hexadecanoate (n-C16:0) [periplasm] => H+ [cytosol] + Hexadecanoate (n-C16:0) [cytosol] | several | - | RB604_RS02220 [WP_005928953_1] | -
INSt2: Inosine transport in via proton symport | H+ [extracellular space] + Inosine [extracellular space] => H+ [cytosol] + Inosine [cytosol] | several | - | RB604_RS09430 [WP_005925070_1] | -
INSTt2: Inositol transport in via proton symport | H+ [extracellular space] + Myo-Inositol [extracellular space] <=> H+ [cytosol] + Myo-Inositol [cytosol] | several | - | WP_005930714.1 | -
Kabc: Potassium ABC transporter | ATP [cytosol] + H2O [cytosol] + Potassium [extracellular space] => ADP [cytosol] + H+ [cytosol] + Potassium [cytosol] + Phosphate [cytosol] | several | 3.6.3.12 | WP_005926421.1 and kdpB [WP_005926424_1] and kdpA [WP_005926428_1] | -
Kt1: Potassium transport via uniport (facilitated diffusion) | Potassium [extracellular space] => Potassium [cytosol] | several | - | WP_005924631.1 | -
LMN2abc: Laminoribiose transport via ABC-transporter | ATP [cytosol] + H2O [cytosol] + Laminaribiose [extracellular space] => ADP [cytosol] + H+ [cytosol] + Phosphate [cytosol] + Laminaribiose [cytosol] | several | - | - | -
MALt2r: L malate reversible transport via proton symport | H+ [extracellular space] + L-Malate [extracellular space] <=> H+ [cytosol] + L-Malate [cytosol] | several | - | WP_005928919.1 | -
MALtpp: Malate transport via diffusion (periplasm to cytosol) | H+ [periplasm] + L-Malate [periplasm] <=> H+ [cytosol] + L-Malate [cytosol] | several | - | - | -
MALTabc: Maltose transport via ABC system | ATP [cytosol] + H2O [cytosol] + Maltose [extracellular space] => ADP [cytosol] + H+ [cytosol] + Maltose [cytosol] + Phosphate [cytosol] | several | 3.6.3.19 | - | -
MALTTRabc: Maltotriose transport via ABC system | ATP [cytosol] + H2O [cytosol] + Maltotriose [extracellular space] => ADP [cytosol] + H+ [cytosol] + Maltotriose [cytosol] + Phosphate [cytosol] | several | 3.6.3 | - | -
MAN1Pt6: MAN1P transport inout via proton symport | H+ [extracellular space] + D-Mannose 1-phosphate [extracellular space] <=> H+ [cytosol] + D-Mannose 1-phosphate [cytosol] | several | - | - | -
MANTTRabc: Mannotetraose transport via ABC transporter | ATP [cytosol] + H2O [cytosol] + Mannotetraose [extracellular space] => ADP [cytosol] + H+ [cytosol] + Phosphate [cytosol] + Mannotetraose [cytosol] | several | - | - | -
MG2abc: Magnesium transport via ABC system | ATP [cytosol] + H2O [cytosol] + Magnesium [extracellular space] => ADP [cytosol] + H+ [cytosol] + Magnesium [cytosol] + Phosphate [cytosol] | several | 3.6.3.2 | RB604_RS05490 [WP_005927257_1] | -
MGt5: Magnesium transport in/out via permease (no H+) | Magnesium [extracellular space] => Magnesium [cytosol] | several | - | WP_005924260.1 or mgtE [WP_025818959_1] | -
MNabc: Manganese transport via ABC system | ATP [cytosol] + H2O [cytosol] + Mn2+ [extracellular space] => ADP [cytosol] + H+ [cytosol] + Mn2+ [cytosol] + Phosphate [cytosol] | several | 3.6.3.35 | RB604_RS07870 [WP_005925900_1] and WP_005927852.1 and WP_005927855.1 | -
MNt2: Manganese transport in via proton symport | H+ [extracellular space] + Mn2+ [extracellular space] => H+ [cytosol] + Mn2+ [cytosol] | several | - | WP_005931407.1 | -
NH4tpp_1: Ammonia ireversible transport (periplasm) | H+ [periplasm] + Ammonium [periplasm] => H+ [cytosol] + Ammonium [cytosol] | several | - | RB604_RS12890 [WP_005923328_1] | -
NO3t2: Nitrate transport in via proton symport | H+ [extracellular space] + Nitrate [extracellular space] => H+ [cytosol] + Nitrate [cytosol] | several | - | - | -
OAO5t3pp: O-antigen unit (O5) translocase | H+ [periplasm] + Undecaprenyl diphosphate galactose-rhamnose-mannose-abequose-acetyl [cytosol] => H+ [cytosol] + Undecaprenyl diphosphate galactose-rhamnose-mannose-abequose-acetyl [periplasm] | several | - | - | -
OAO5t3ex: O-antigen unit (O5) translocase | Undecaprenyl diphosphate galactose-rhamnose-mannose-abequose-acetyl [periplasm] => Undecaprenyl diphosphate galactose-rhamnose-mannose-abequose-acetyl [extracellular space] | several | - | - | -
OCDCEAt2pp: Octadecenoate transport via proton symport | H+ [periplasm] + Octadecenoate (n-C18:1) [periplasm] => H+ [cytosol] + Octadecenoate (n-C18:1) [cytosol] | several | - | - | -
PIabc: Phosphate transport via ABC system | ATP [cytosol] + H2O [cytosol] + Phosphate [extracellular space] => ADP [cytosol] + H+ [cytosol] + 2 Phosphate [cytosol] | several | 3.6.3.27 | WP_025819540.1 or (RB604_RS17130 [WP_005931088_1] and pstA [WP_005931092_1] and WP_025819538.1 and WP_025819540.1) | -
PIt7: Phosphate transport in/out via three Na+ symporter | 3 Sodium [extracellular space] + Phosphate [extracellular space] => 3 Sodium [cytosol] + Phosphate [cytosol] | several | - | RB604_RS02855 [WP_005928727_1] | -
PROabc: L-proline transport via ABC system | ATP [cytosol] + H2O [cytosol] + L-Proline [extracellular space] => ADP [cytosol] + H+ [cytosol] + Phosphate [cytosol] + L-Proline [cytosol] | several | - | RB604_RS19780 [WP_005929657_1] and RB604_RS19775 [WP_005929659_1] and RB604_RS19770 [WP_005929661_1] | -
RAFFINt2: Raffinose transport in via proton symport | H+ [extracellular space] + Raffinose [extracellular space] => H+ [cytosol] + Raffinose [cytosol] | several | - | - | -
RNF: Ferredoxin:NAD oxidoreductase ( 2 protons traslocation) | 3 H+ [cytosol] + Nicotinamide adenine dinucleotide [cytosol] + Ferredoxin (reduced form 4:2) [cytosol] => Nicotinamide adenine dinucleotide - reduced [cytosol] + 2 H+ [extracellular space] + Ferredoxin (oxidized form 4:2) [cytosol] | several | - | WP_005931362.1 and rsxC [WP_005931365_1] and WP_005931368.1 and rsxA [WP_005931377_1] and RB604_RS16545 [WP_025819184_1] and RB604_RS16550 [WP_025819185_1] | -
SO4t2: Sulfate transport in via proton symport | H+ [extracellular space] + Sulfate [extracellular space] => H+ [cytosol] + Sulfate [cytosol] | several | - | WP_005928089.1 | -
SPMDabc: Spermidine transport via ABC system | ATP [cytosol] + H2O [cytosol] + Spermidine [extracellular space] => ADP [cytosol] + H+ [cytosol] + Phosphate [cytosol] + Spermidine [cytosol] | several | 3.6.3.31 | WP_005931194.1 and RB604_RS16890 [WP_005931197_1] and RB604_RS16885 [WP_005931200_1] and WP_005931203.1 | -
THMDt2: Thymidine transport in via proton symport | H+ [extracellular space] + Thymidine [extracellular space] => H+ [cytosol] + Thymidine [cytosol] | several | - | RB604_RS09430 [WP_005925070_1] | -
THMt6: Thymine transport inout via proton symport | H+ [extracellular space] + Thymine [extracellular space] <=> H+ [cytosol] + Thymine [cytosol] | several | - | - | -
TREpts: Trehalose transport via PEP:Pyr PTS | Phosphoenolpyruvate [cytosol] + Trehalose [extracellular space] => Pyruvate [cytosol] + Alpha,alpha'-Trehalose 6-phosphate [cytosol] | several | 2.7.1.69 | - | -
TTDCAt2pp: Tetradecanoate transport via proton symport | H+ [periplasm] + Tetradecanoate (n-C14:0) [periplasm] => H+ [cytosol] + Tetradecanoate (n-C14:0) [cytosol] | several | - | WP_005931000.1 | -
XYL3abc: Xylotriose ABC transport | ATP [cytosol] + H2O [cytosol] + Xylotriose [extracellular space] => ADP [cytosol] + H+ [cytosol] + Phosphate [cytosol] + Xylotriose [cytosol] | several | - | - | -
XYLANabc: Oligo-xylan ABC transport | ATP [cytosol] + H2O [cytosol] + Xylan (4 backbone units, 1 glcur side chain) [extracellular space] => ADP [cytosol] + H+ [cytosol] + Phosphate [cytosol] + Xylan (4 backbone units, 1 glcur side chain) [cytosol] | several | - | - | -
XYLBabc: Xylobiose ABC transport | ATP [cytosol] + H2O [cytosol] + Xylobiose [extracellular space] => ADP [cytosol] + H+ [cytosol] + Phosphate [cytosol] + Xylobiose [cytosol] | several | - | - | -
XYLt2: D-xylose transport in via proton symport | H+ [extracellular space] + D-Xylose [extracellular space] => H+ [cytosol] + D-Xylose [cytosol] | several | - | WP_005927977.1 or WP_005930714.1 or WP_005931924.1 | -
ZNabc: Zinc transport via ABC system | ATP [cytosol] + H2O [cytosol] + Zinc [extracellular space] => ADP [cytosol] + H+ [cytosol] + Phosphate [cytosol] + Zinc [cytosol] | several | 3.6.3.5 | RB604_RS07870 [WP_005925900_1] and WP_005927852.1 and WP_005927855.1 | -

Genes: RB604_RS09430, RB604_RS08195, WP_005927977.1, WP_005928919.1, WP_005928733.1, WP_005927273.1, WP_005924260.1, WP_005932118.1, WP_005931000.1, WP_005930224.1, WP_005934291.1, WP_005926363.1, WP_005923640.1, WP_005930714.1, WP_005925645.1, WP_005923997.1, WP_005929137.1, WP_005927946.1, RB604_RS19780, RB604_RS19775, RB604_RS19770, RB604_RS02220, WP_005926421.1, kdpB, kdpA, WP_005924631.1, RB604_RS05490, mgtE, RB604_RS07870, WP_005927852.1, WP_005927855.1, WP_005931407.1, RB604_RS12890, WP_025819540.1, RB604_RS17130, pstA, WP_025819538.1, RB604_RS02855, WP_005931362.1, rsxC, WP_005931368.1, rsxA, RB604_RS16545, RB604_RS16550, WP_005928089.1, WP_005931194.1, RB604_RS16890, RB604_RS16885, WP_005931203.1, WP_005931924.1